Iron uptake and metabolism in an organism or community that the file does not name
Subsystem of CP070982 (sDiegoMart/coralme), a genome-scale metabolic model of an organism or community that the file does not name. It holds 11 reactions and 16 genes.
The model file names no subsystems; reactions are grouped by the subsystem or pathway that their identifiers have in BiGG, VMH, KEGG or MetaCyc, so a group may be only a fragment of its pathway.

- Nicotinamide adenine dinucleotide phosphate - reduced + 2 Flavodoxin semi oxidized → H+ + Nicotinamide adenine dinucleotide phosphate + 2 Flavodoxin reduced in the cytosol. Flavodoxin reductase (NADPH) (EC 1.18.1.2), encoded by G_PA14_20140 and G_PA14_19660. MetaNetX MNXR99599.
- O2 + Nicotinamide adenine dinucleotide - reduced + Ornithine → H2O + Nicotinamide adenine dinucleotide + N5 hydroxyL ornithine in the cytosol. L ornithine 5 monooxygenase (EC 1.13.12.-), encoded by G_PA14_33810.
- Ferribactin Pputida KT2440 specific → Pyoverdine precursor I in the periplasm. Pyoverdine maduration I, encoded by G_PA14_33720 and G_PA14_33710 and G_PA14_33740.
- Pyoverdine precursor I → Pyoverdine P putida specific in the periplasm. Pyoverdine maduration 2, encoded by G_PA14_33730.
- ATP [cytosol] + H2O [cytosol] + Pyoverdine P putida specific [periplasm] → ADP [cytosol] + Phosphate [cytosol] + H+ [cytosol] + Pyoverdine P putida specific [extracellular space]. Pyoverdine export system (EC 3.6.3.-), encoded by G_PA14_33750 and G_PA14_33770 and G_PA14_33760.
- H+ + Nicotinamide adenine dinucleotide phosphate + 2 Ferredoxin oxided form 2Fe 2S ⇌ Nicotinamide adenine dinucleotide phosphate - reduced + 2 Ferredoxin oxided form 2Fe 2S in the cytosol. Ferredoxin oxidoreductase (EC 1.18.1.2), encoded by G_PA14_14800 and G_PA14_61060.
- H+ + Nicotinamide adenine dinucleotide + 2 Ferredoxin oxided form 2Fe 2S ⇌ Nicotinamide adenine dinucleotide - reduced + 2 Ferredoxin oxided form 2Fe 2S in the cytosol. Ferredoxin oxidoreductase (EC 1.18.1.2), encoded by G_PA14_14800 and G_PA14_61060.
- ATP [cytosol] + H2O [cytosol] + Fe(III)dicitrate [periplasm] → ADP [cytosol] + Phosphate [cytosol] + H+ [cytosol] + Fe(III)dicitrate [cytosol]. Iron transport from ferric dicitrate via ABC system  periplasm (EC 3.6.3.34), encoded by G_PA14_26360 and G_PA14_26400 and G_PA14_26390.
- 2 Citrate + Fe3+ ⇌ Fe(III)dicitrate in the cytosol. Ferric dicitrate chelation, encoded by G_PA_s0001.
- Ferredoxin oxided form 2Fe 2S + Fe(III)dicitrate → 2 Citrate + Fe2+ + Ferredoxin oxided form 2Fe 2S in the cytosol. Ferric dicitrate reductase  frxr 22 (EC 1.18.1.2), encoded by G_PA14_14800 and G_PA14_61060.
- Reduced FMN + 2 Fe(III)dicitrate → 2 H+ + 4 Citrate + FMN + 2 Fe2+ in the cytosol. Ferric dicitrate reductase  fmn (EC 1.18.1.2), encoded by G_PA14_20140 or G_PA14_61060.

Genes: G_PA14_20140, G_PA14_19660, G_PA14_33810, G_PA14_33720, G_PA14_33710, G_PA14_33740, G_PA14_33730, G_PA14_33750, G_PA14_33770, G_PA14_33760, G_PA14_14800, G_PA14_61060, G_PA_s0001, G_PA14_26360, G_PA14_26400, G_PA14_26390